AGORA2 Staphylococcus aureus subsp aureus 21318: Squalene and cholesterol synthesis
Organism: Staphylococcus aureus subsp aureus 21318
5 reactions and 5 genes.

1. Hydroxymethylglutaryl CoA synthase (HMGCOAS), EC 2.3.3.10
   Coenzyme A + proton + Hydroxymethylglutaryl-CoA <=> Acetoacetyl-CoA + Acetyl-CoA + Water  (cytosol)
   Genes: SA21318_0607
   MetaNetX MNXR100660

2. Mevalonate Kinase (ATP) Cytosol (MEVK1c)
   ATP + (R)-mevalonate => (R)-5-phosphonatomevalonate(3-) + ADP + proton  (cytosol)
   Genes: SA21318_0504
   MetaNetX MNXR3507

3. Phosphomevalonate Kinase, Cytosol (PMEVKc)
   (R)-5-phosphonatomevalonate(3-) + ATP => (R)-5-Diphosphomevalonate + ADP  (cytosol)
   Genes: SA21318_0502
   MetaNetX MNXR69766

4. Diphosphomevalonate Decarboxylase, Cytosol (DPMVDc)
   (R)-5-Diphosphomevalonate + ATP => ADP + Carbon dioxide + Isopentenyl diphosphate + hydrogenphosphate  (cytosol)
   Genes: SA21318_0503
   MetaNetX MNXR68753

5. Isopentenyl-Diphosphate D-Isomerase (IPDDI), EC 5.3.3.2
   Isopentenyl diphosphate <=> Dimethylallyl diphosphate  (cytosol)
   Genes: SA21318_0713
   Rhea 23287; KEGG R01123; MetaNetX MNXR100796

Genes: SA21318_0503, SA21318_0607, SA21318_0713, SA21318_0504, SA21318_0502